A KEGG organism pathway
Organism: Janthinobacterium sp. 17J80-10 (Prokaryotes > Bacteria > Betaproteobacteria > Janthinobacterium)
Derived from the reference map by orthology, which does not show that the pathway is active here.

Reactions
3-[(3aS,4S,5R,7aS)-5-Hydroxy-7a-methyl-1-oxooctahydro-1H-inden-4-yl]-3-oxopropanoyl-CoA => Acetyl-CoA + (3aS,4S,5R,7aS)-5-Hydroxy-7a-methyl-1-oxooctahydro-1H-indene-4-carboxyl-CoA. 3-[(3aS,4S,5R,7aS)-5-Hydroxy-7a-methyl-1-oxooctahydro-1H-inden-4-yl]-3-oxopropanoyl-CoA + CoA <=> (3aS,4S,5R,7aS)-5-Hydroxy-7a-methyl-1-oxooctahydro-1H-indene-4-carboxyl-CoA + Acetyl-CoA (R13479, EC 2.3.1.16). Catalysed by acetyl-CoA acyltransferase: EKL02_04010.
9-Carboxy-6-methyl-3,7-dioxononanoyl-CoA => Acetyl-CoA + 7-Carboxy-4-methyl-5-oxoheptanoyl-CoA. 9-Carboxy-6-methyl-3,7-dioxononanoyl-CoA + CoA <=> 7-Carboxy-4-methyl-5-oxoheptanoyl-CoA + Acetyl-CoA (R13483, EC 2.3.1.16). Catalysed by acetyl-CoA acyltransferase: EKL02_04010.
2-Hydroxy-cis-hex-2,4-dienoate => 4-Hydroxy-2-oxohexanoic acid. 2-Hydroxy-cis-hex-2,4-dienoate + H2O <=> 4-Hydroxy-2-oxohexanoic acid (R05864, EC 4.2.1.132). Catalysed by 2-oxopent-4-enoate/cis-2-oxohex-4-enoate hydratase: dmpE (EKL02_01815).
4-Hydroxy-2-oxohexanoic acid => Pyruvate + Propanal. Propanal + Pyruvate <=> 4-Hydroxy-2-oxohexanoic acid (R05298, EC 4.1.3.43). Catalysed by 4-hydroxy-2-oxovalerate/4-hydroxy-2-oxohexanoate aldolase: dmpG (EKL02_01800), dmpG (EKL02_13150).
Propanal <=> Propanoyl-CoA. Propanal + NAD+ + CoA <=> Propanoyl-CoA + NADH + H+ (R09097, EC 1.2.1.87). Catalysed by acetaldehyde/propanal dehydrogenase: EKL02_01795, EKL02_13155.
3,24-Dioxocholest-4-en-26-oyl-CoA => Propanoyl-CoA + 3-Oxochol-4-en-24-oyl-CoA. 3,24-Dioxocholest-4-en-26-oyl-CoA + CoA <=> 3-Oxochol-4-en-24-oyl-CoA + Propanoyl-CoA (R13467, EC 2.3.1.16). Catalysed by acetyl-CoA acyltransferase: EKL02_04010.
3,22-Dioxochol-4-en-24-oyl-CoA => Acetyl-CoA + 3-Oxopregnene-20-carboxyl-CoA. 3,22-Dioxochol-4-en-24-oyl-CoA + CoA <=> 3-Oxopregnene-20-carboxyl-CoA + Acetyl-CoA (R13471, EC 2.3.1.16). Catalysed by acetyl-CoA acyltransferase: EKL02_04010.

The pathway described above: Steroid degradation - Janthinobacterium sp. 17J80-10
KEGG pathway jaj00984
Class: Metabolism > Xenobiotics biodegradation and metabolism
